colupulone and cohumulone biosynthesis in an organism or community that the file does not name
Subsystem of gapseq_com (YunliEricHsieh/IMIC), a genome-scale metabolic model of an organism or community that the file does not name. It holds 3 reactions and 5 genes.
The model file names no subsystems; reactions are grouped by the subsystem or pathway that their identifiers have in BiGG, VMH, KEGG or MetaCyc, so a group may be only a fragment of its pathway.

1. Acetate:CoA ligase (AMP-forming)
   Acetate-c0 + ATP-c0 + CoA-c0 → H+-c0 + PPi-c0 + Acetyl-CoA-c0 + AMP-c0  (c 8)
   Genes: HLX50_00990

2. ATP:acetate adenylyltransferase
   Acetate-c0 + ATP-c0 → PPi-c0 + Acetyl adenylate-c0  (c 8)
   Genes: HLX50_04495 or HLX50_04930 or HLX50_19460

3. acetyl adenylate:CoA acetyltransferase
   Acetyl adenylate-c0 + CoA-c0 → H+-c0 + Acetyl-CoA-c0 + AMP-c0  (c 8)
   Genes: HLX50_10320

Genes: HLX50_00990, HLX50_10320, HLX50_04495, HLX50_04930, HLX50_19460